Ether lipid metabolism - Alteromonas mediterranea 615
KEGG pathway amh00565
Organism: Alteromonas mediterranea 615 (Prokaryotes > Bacteria > other Gammaproteobacteria > Alteromonas)
The steps and any description are KEGG's general ones. This genome's genes are matched to them by orthology.
Class: Metabolism > Lipid metabolism

Reactions:
  O-1-Alk-1-enyl-2-acyl-sn-glycero-3-phosphoethanolamine => 1-(1-Alkenyl)-sn-glycero-3-phosphoethanolamine. O-1-Alk-1-enyl-2-acyl-sn-glycero-3-phosphoethanolamine + H2O <=> 1-(1-Alkenyl)-sn-glycero-3-phosphoethanolamine + Carboxylate (R07379, EC 3.1.1.4). Catalysed by phospholipase A1/A2: I633_14155; TAG lipase / steryl ester hydrolase / phospholipase A2 / LPA acyltransferase: I633_13265.
  1-Radyl-2-acyl-sn-glycero-3-phosphocholine => 1-Organyl-2-lyso-sn-glycero-3-phosphocholine. 1-Radyl-2-acyl-sn-glycero-3-phosphocholine + H2O <=> 1-Organyl-2-lyso-sn-glycero-3-phosphocholine + Carboxylate (R07387, EC 3.1.1.4). Catalysed by phospholipase A1/A2: I633_14155; TAG lipase / steryl ester hydrolase / phospholipase A2 / LPA acyltransferase: I633_13265.
